A KEGG organism pathway
Organism: Sulfuriroseicoccus oceanibius (Prokaryotes > Bacteria > Verrucomicrobiota > Sulfuriroseicoccus) (part 5 of 6)
Projected from a reference pathway through KEGG orthologs, so not all of it need apply to this organism.

Further reactions
- (S)-3-Hydroxybutanoyl-CoA <=> (R)-3-Hydroxybutanoyl-CoA (R03276, EC 5.1.2.3). Catalysed by 3-hydroxyacyl-CoA dehydrogenase / enoyl-CoA hydratase / 3-hydroxybutyryl-CoA epimerase: G3M56_009615.
- Crotonoyl-CoA <=> Butanoyl-CoA. Butanoyl-CoA + NAD+ <=> Crotonoyl-CoA + NADH + H+ (R01171, EC 1.3.1.44). Catalysed by enoyl-[acyl-carrier protein] reductase / trans-2-enoyl-CoA reductase (NAD+): G3M56_001165.
- Propanoyl-CoA <=> Propanoyl phosphate. Propanoyl-CoA + Orthophosphate <=> Propanoyl phosphate + CoA (R00921, EC 2.3.1.8). Catalysed by phosphate acetyltransferase: G3M56_001395; phosphate acetyltransferase: pta; putative phosphotransacetylase: G3M56_011870.
- L-Glutamate <=> L-Glutamine. L-Glutamine + H2O <=> L-Glutamate + Ammonia (R00256, EC 3.5.1.2, 6.3.5.5). Catalysed by carbamoyl-phosphate synthase large subunit: carB; carbamoyl-phosphate synthase small subunit: carA; phosphoribosylformylglycinamidine synthase subunit PurQ / glutaminase: purQ.
- L-Glutamate <=> D-Glutamate (R00260, EC 5.1.1.3). Catalysed by glutamate racemase: murI (G3M56_011300).
- L-Glutamate <=> (S)-1-Pyrroline-5-carboxylate. (S)-1-Pyrroline-5-carboxylate + NAD+ + 2 H2O <=> L-Glutamate + NADH + H+ (R00707, EC 1.2.1.88). Catalysed by RHH-type transcriptional regulator, proline utilization regulon repressor / proline dehydrogenase / delta 1-pyrroline-5-carboxylate dehydrogenase: G3M56_011350.
- 2-Oxoglutarate <=> L-Glutamate. L-Glutamate + NAD+ + H2O <=> 2-Oxoglutarate + Ammonia + NADH + H+ (R00243, EC 1.4.1.3). Catalysed by glutamate dehydrogenase (NAD(P)+): G3M56_000805.
- (4R)-4-Hydroxy-2-oxoglutarate <=> L-erythro-4-Hydroxyglutamate. L-erythro-4-Hydroxyglutamate + 2-Oxoglutarate <=> (4R)-4-Hydroxy-2-oxoglutarate + L-Glutamate (R05052, EC 2.6.1.1). Catalysed by aspartate aminotransferase: G3M56_004630.
- L-erythro-4-Hydroxyglutamate <=> L-1-Pyrroline-3-hydroxy-5-carboxylate. L-1-Pyrroline-3-hydroxy-5-carboxylate + NAD+ + 2 H2O <=> L-erythro-4-Hydroxyglutamate + NADH + H+ (R04444, EC 1.2.1.88). Catalysed by RHH-type transcriptional regulator, proline utilization regulon repressor / proline dehydrogenase / delta 1-pyrroline-5-carboxylate dehydrogenase: G3M56_011350.
- L-erythro-4-Hydroxyglutamate <=> L-1-Pyrroline-3-hydroxy-5-carboxylate. L-1-Pyrroline-3-hydroxy-5-carboxylate + NADP+ + 2 H2O <=> L-erythro-4-Hydroxyglutamate + NADPH + H+ (R04445, EC 1.2.1.88). Catalysed by RHH-type transcriptional regulator, proline utilization regulon repressor / proline dehydrogenase / delta 1-pyrroline-5-carboxylate dehydrogenase: G3M56_011350.
- L-erythro-4-Hydroxyglutamate <=> L-4-Hydroxyglutamate semialdehyde. L-erythro-4-Hydroxyglutamate + NADH + H+ <=> L-4-Hydroxyglutamate semialdehyde + NAD+ + H2O (R05051, EC 1.2.1.88). Catalysed by RHH-type transcriptional regulator, proline utilization regulon repressor / proline dehydrogenase / delta 1-pyrroline-5-carboxylate dehydrogenase: G3M56_011350.
- Glyoxylate <=> Glycolate. Glycolate + Acceptor <=> Glyoxylate + Reduced acceptor (R00476, EC 1.1.99.14). Catalysed by glycolate dehydrogenase FAD-linked subunit: G3M56_008375.
- Glycine <=> L-2-Amino-3-oxobutanoic acid. Acetyl-CoA + Glycine <=> CoA + L-2-Amino-3-oxobutanoic acid (R00371, EC 2.3.1.29). Catalysed by glycine C-acetyltransferase: kbl (G3M56_010305), G3M56_011685.
- L-Threonine <=> L-2-Amino-3-oxobutanoic acid. L-Threonine + NAD+ <=> L-2-Amino-3-oxobutanoic acid + NADH + H+ (R01465, EC 1.1.1.103). Catalysed by threonine 3-dehydrogenase: tdh (G3M56_010165).
- Acetate <=> Acetyl adenylate. ATP + Acetate <=> Diphosphate + Acetyl adenylate (R00316, EC 6.2.1.1). Catalysed by acetyl-CoA synthetase: acs.
- Acetyl adenylate <=> Acetyl-CoA. Acetyl adenylate + CoA <=> AMP + Acetyl-CoA (R00236, EC 6.2.1.1). Catalysed by acetyl-CoA synthetase: acs.
- Acetaldehyde <=> Acetate. Acetaldehyde + NAD+ + H2O <=> Acetate + NADH + H+ (R00710, EC 1.2.1.3). Catalysed by aldehyde dehydrogenase (NAD+): G3M56_005560.
- alpha-D-Ribose 1,2-cyclic phosphate 5-phosphate <=> D-Ribose 1,5-bisphosphate. alpha-D-Ribose 1,2-cyclic phosphate 5-phosphate + H2O <=> D-Ribose 1,5-bisphosphate (R10205, EC 3.1.4.55). Catalysed by phosphoribosyl 1,2-cyclic phosphate phosphodiesterase: G3M56_013875.
- Acetyl phosphate <=> Acetate. Acetyl phosphate + H2O <=> Acetate + Orthophosphate (R00317, EC 3.6.1.7). Catalysed by acylphosphatase: G3M56_004235.
- Pyruvate <=> Acetyl-CoA. Pyruvate + CoA + NAD+ <=> Acetyl-CoA + CO2 + NADH + H+ (R00209, EC 1.2.1.104). Catalysed by pyruvate dehydrogenase E1 component subunit alpha: pdhA (G3M56_001860); pyruvate dehydrogenase E1 component subunit beta: G3M56_001865; dihydrolipoyl dehydrogenase: lpdA; pyruvate dehydrogenase E2 component (dihydrolipoyllysine-residue acetyltransferase): G3M56_001870, G3M56_009085.
- Pyruvate <=> Acetyl-CoA. Acetyl-CoA + Formate <=> CoA + Pyruvate (R00212, EC 2.3.1.54). Catalysed by formate C-acetyltransferase: pflB (G3M56_001235).
- Pyruvate <=> (S)-Lactate. (S)-Lactate + NAD+ <=> Pyruvate + NADH + H+ (R00703, EC 1.1.1.27). Catalysed by L-lactate dehydrogenase: G3M56_011820.
- Pyruvate <=> L-Cysteine. L-Cysteine + H2O <=> Hydrogen sulfide + Pyruvate + Ammonia (R00782, EC 4.4.1.13). Catalysed by cysteine-S-conjugate beta-lyase: G3M56_000380.
- L-Cystine <=> Thiocysteine. L-Cystine + H2O <=> Pyruvate + Ammonia + Thiocysteine (R02408, EC 4.4.1.13). Catalysed by cysteine-S-conjugate beta-lyase: G3M56_000380.
- L-Cysteate <=> 3-Sulfopyruvate. L-Cysteate + 2-Oxoglutarate <=> 3-Sulfopyruvate + L-Glutamate (R02433, EC 2.6.1.1). Catalysed by aspartate aminotransferase: G3M56_004630.
- D-Alanine <=> D-Alanyl-D-alanine. ATP + 2 D-Alanine <=> ADP + Orthophosphate + D-Alanyl-D-alanine (R01150, EC 6.3.2.4). Catalysed by D-alanine-D-alanine ligase: G3M56_005675.
- 3-Sulfinylpyruvate <=> 3-Sulfino-L-alanine. 3-Sulfino-L-alanine + 2-Oxoglutarate <=> 3-Sulfinylpyruvate + L-Glutamate (R02619, EC 2.6.1.1). Catalysed by aspartate aminotransferase: G3M56_004630.
- L-Cysteine + [Enzyme]-cysteine <=> [Enzyme]-S-sulfanylcysteine. [Enzyme]-cysteine + L-Cysteine <=> [Enzyme]-S-sulfanylcysteine + L-Alanine (R07460, EC 2.8.1.7). Catalysed by cysteine desulfurase: G3M56_013820.
- Mercaptopyruvate <=> L-Cysteine. L-Cysteine + 2-Oxoglutarate <=> Mercaptopyruvate + Glutamate (R00896, EC 2.6.1.1). Catalysed by aspartate aminotransferase: G3M56_004630.
- Phosphoenolpyruvate <=> Pyruvate. Nucleoside triphosphate + Pyruvate <=> NDP + Phosphoenolpyruvate (R02320, EC 2.7.1.40). Catalysed by pyruvate kinase: pyk.
- Oxaloacetate <=> L-Aspartate. L-Aspartate + H2O + Oxygen <=> Oxaloacetate + Ammonia + Hydrogen peroxide (R00357, EC 1.4.3.16). Catalysed by L-aspartate oxidase: nadB.
- Glyoxylate <=> Glycolate. Glycolate + NAD+ <=> Glyoxylate + NADH + H+ (R00717, EC 1.1.1.29). Catalysed by glycerate dehydrogenase: G3M56_011180.
- 2-Oxoglutarate <=> Succinyl-CoA. 2-Oxoglutarate + CoA + NAD+ <=> Succinyl-CoA + CO2 + NADH + H+ (R08549, EC 1.2.1.105). Catalysed by 2-oxoglutarate dehydrogenase E1 component: G3M56_010805; dihydrolipoyl dehydrogenase: lpdA; 2-oxoglutarate dehydrogenase E2 component (dihydrolipoamide succinyltransferase): odhB.
- D-Glutamate <=> D-Glutamine. D-Glutamine + H2O <=> D-Glutamate + Ammonia (R01579, EC 3.5.1.2). Catalysed by phosphoribosylformylglycinamidine synthase subunit PurQ / glutaminase: purQ.
- trans,trans-Farnesyl diphosphate <=> Squalene. 2 trans,trans-Farnesyl diphosphate + NADPH + H+ <=> Squalene + 2 Diphosphate + NADP+ (R06223, EC 2.5.1.21). Catalysed by farnesyl-diphosphate farnesyltransferase: G3M56_007710.
- 2-Methylprop-2-enoyl-CoA <=> (S)-3-Hydroxyisobutyryl-CoA. 2-Methylprop-2-enoyl-CoA + H2O <=> (S)-3-Hydroxyisobutyryl-CoA (R04224, EC 4.2.1.17). Catalysed by 3-hydroxyacyl-CoA dehydrogenase / enoyl-CoA hydratase / 3-hydroxybutyryl-CoA epimerase: G3M56_009615.
- (S)-3-Hydroxyisobutyrate <=> (S)-Methylmalonate semialdehyde. (S)-3-Hydroxyisobutyrate + NAD+ <=> (S)-Methylmalonate semialdehyde + NADH + H+ (R05066, EC 1.1.1.31). Catalysed by 3-hydroxyisobutyrate dehydrogenase: G3M56_000510, G3M56_012240.
- (S)-Methylmalonate semialdehyde <=> Methylmalonate. (S)-Methylmalonate semialdehyde + NAD+ + H2O <=> Methylmalonate + NADH + H+ (R03869, EC 1.2.1.3). Catalysed by aldehyde dehydrogenase (NAD+): G3M56_005560.
- L-Phenylalanine <=> 2-Phenylacetamide. L-Phenylalanine + Oxygen <=> 2-Phenylacetamide + CO2 (R00698, EC 1.11.1.21). Catalysed by catalase-peroxidase: katG (G3M56_011780).
- 4-Coumaryl alcohol <=> p-Hydroxyphenyl lignin (R04007, EC 1.11.1.21). Catalysed by catalase-peroxidase: katG.
- Coniferyl alcohol <=> Guaiacyl lignin (R02596, EC 1.11.1.21). Catalysed by catalase-peroxidase: katG.
- Sinapyl alcohol <=> Syringyl lignin (R03919, EC 1.11.1.21). Catalysed by catalase-peroxidase: katG.
- Itaconate <=> Itaconyl-CoA. ATP + Itaconate + CoA <=> ADP + Orthophosphate + Itaconyl-CoA (R02404, EC 6.2.1.5). Catalysed by succinyl-CoA synthetase alpha subunit: sucD; succinyl-CoA synthetase beta subunit: sucC.
- D-Fructose 6-phosphate <=> D-Fructose 1,6-bisphosphate. Diphosphate + D-Fructose 6-phosphate <=> Orthophosphate + D-Fructose 1,6-bisphosphate (R00764, EC 2.7.1.90). Catalysed by ATP-dependent phosphofructokinase / diphosphate-dependent phosphofructokinase: G3M56_005805.
- GTP <=> GMP. GTP + H2O <=> GMP + Diphosphate (R00426, EC 3.6.1.9). Catalysed by nucleoside triphosphate diphosphatase: mazG.
- Guanosine 3'-diphosphate 5'-triphosphate <=> Guanosine 3',5'-bis(diphosphate). Guanosine 3'-diphosphate 5'-triphosphate + H2O <=> Guanosine 3',5'-bis(diphosphate) + Orthophosphate (R03409, EC 3.6.1.11, 3.6.1.40). Catalysed by exopolyphosphatase / guanosine-5'-triphosphate,3'-diphosphate pyrophosphatase: G3M56_006085.
- GDP <=> GTP. GTP + Pyruvate <=> GDP + Phosphoenolpyruvate (R00430, EC 2.7.1.40). Catalysed by pyruvate kinase: pyk.
- GTP <=> 3',5'-Cyclic GMP. GTP <=> 3',5'-Cyclic GMP + Diphosphate (R00434, EC 4.6.1.1). Catalysed by adenylate cyclase: G3M56_000315, G3M56_002790, G3M56_009560.
- Guanine <=> GMP. GMP + Diphosphate <=> Guanine + 5-Phospho-alpha-D-ribose 1-diphosphate (R01229, EC 2.4.2.8). Catalysed by hypoxanthine phosphoribosyltransferase: hpt (G3M56_012485).
- Xanthine <=> Xanthosine 5'-phosphate. Xanthosine 5'-phosphate + Diphosphate <=> Xanthine + 5-Phospho-alpha-D-ribose 1-diphosphate (R02142, EC 2.4.2.8). Catalysed by hypoxanthine phosphoribosyltransferase: hpt.
- Xanthosine 5'-phosphate <=> Xanthosine. Xanthosine 5'-phosphate + H2O <=> Xanthosine + Orthophosphate (R02719, EC 3.1.3.5). Catalysed by 5'-nucleotidase: G3M56_002840.
- Xanthosine <=> Xanthine. Xanthosine + Orthophosphate <=> Xanthine + alpha-D-Ribose 1-phosphate (R02297, EC 2.4.2.1). Catalysed by purine-nucleoside phosphorylase: G3M56_009755.
- dGTP <=> dGMP. dGTP + H2O <=> dGMP + Diphosphate (R01855, EC 3.6.1.-). Catalysed by XTP/dITP diphosphohydrolase: rdgB (G3M56_010785).
- dGTP <=> Deoxyguanosine. dGTP + H2O <=> Deoxyguanosine + Triphosphate (R01856, EC 3.1.5.1). Catalysed by dGTPase: dgt (G3M56_013220).
- Deoxyguanosine <=> dGMP. dGMP + H2O <=> Deoxyguanosine + Orthophosphate (R01968, EC 3.1.3.5). Catalysed by 5'-nucleotidase: G3M56_002840.
- Deoxyguanosine <=> Guanine. Deoxyguanosine + Orthophosphate <=> Guanine + 2-Deoxy-D-ribose 1-phosphate (R01969, EC 2.4.2.1). Catalysed by purine-nucleoside phosphorylase: G3M56_009755.
- GTP <=> dGTP. GTP + Formate <=> dGTP + CO2 + H2O (R11633, EC 1.1.98.6). Catalysed by ribonucleoside-triphosphate reductase (formate): nrdD (G3M56_003570).
- Dihydrofolate <=> Folate. Dihydrofolate + NAD+ <=> Folate + NADH + H+ (R02235, EC 1.5.1.3). Catalysed by dihydrofolate reductase: G3M56_008635.
- Folate <=> Tetrahydrofolate. Tetrahydrofolate + 2 NAD+ <=> Folate + 2 NADH + 2 H+ (R00937, EC 1.5.1.3). Catalysed by dihydrofolate reductase: G3M56_008635.
- Tetrahydrofolate <=> 10-Formyltetrahydrofolate. 10-Formyltetrahydrofolate + H2O <=> Formate + Tetrahydrofolate (R00944, EC 3.5.1.10). Catalysed by formyltetrahydrofolate deformylase: purU (G3M56_003165).
- Folinic acid <=> 5,10-Methenyltetrahydrofolate. ATP + Folinic acid + H+ <=> ADP + Orthophosphate + 5,10-Methenyltetrahydrofolate (R02301, EC 6.3.3.2). Catalysed by 5-formyltetrahydrofolate cyclo-ligase: G3M56_010175.
- Tetrahydrofolate <=> 10-Formyltetrahydrofolate. L-Methionyl-tRNA + 10-Formyltetrahydrofolate <=> Tetrahydrofolate + N-Formylmethionyl-tRNA (R03940, EC 2.1.2.9). Catalysed by methionyl-tRNA formyltransferase: G3M56_001605.
- Tetrahydrofolate <=> 5,10-Methenyltetrahydrofolate. 5'-Phosphoribosylglycinamide + 5,10-Methenyltetrahydrofolate + H2O <=> 5'-Phosphoribosyl-N-formylglycinamide + Tetrahydrofolate (R04326, EC 2.1.2.2). Catalysed by phosphoribosylglycinamide formyltransferase 1: G3M56_007680.
- Folate <=> Tetrahydrofolate. Tetrahydrofolate + 2 NADP+ <=> Folate + 2 NADPH + 2 H+ (R00940, EC 1.5.1.3). Catalysed by dihydrofolate reductase: G3M56_008635.
- Dihydrofolate <=> Folate. Dihydrofolate + NADP+ <=> Folate + NADPH + H+ (R02236, EC 1.5.1.3). Catalysed by dihydrofolate reductase: G3M56_008635.
- L-Methionine <=> Methanethiol. O-Acetyl-L-homoserine + Methanethiol <=> L-Methionine + Acetate (R00651, EC 2.5.1.49). Catalysed by O-acetylhomoserine (thiol)-lyase: G3M56_000605.
- Thiosulfate <=> Sulfite. Thiosulfate + Cyanide ion <=> Sulfite + Thiocyanate (R01931, EC 2.8.1.1). Catalysed by thiosulfate sulfurtransferase: G3M56_000695.
- Adenosine <=> Adenine. Adenosine + Orthophosphate <=> Adenine + alpha-D-Ribose 1-phosphate (R01561, EC 2.4.2.1). Catalysed by purine-nucleoside phosphorylase: G3M56_009755; purine-nucleoside/S-methyl-5'-thioadenosine phosphorylase / adenosine deaminase: G3M56_012290.
- AMP <=> Adenine. AMP + Diphosphate <=> Adenine + 5-Phospho-alpha-D-ribose 1-diphosphate (R00190, EC 2.4.2.7). Catalysed by adenine phosphoribosyltransferase: G3M56_010630.
- ATP <=> AMP. ATP + H2O <=> AMP + Diphosphate (R00087, EC 3.6.1.9). Catalysed by nucleoside triphosphate diphosphatase: mazG.
- ATP <=> 3',5'-Cyclic AMP. ATP <=> 3',5'-Cyclic AMP + Diphosphate (R00089, EC 4.6.1.1). Catalysed by adenylate cyclase: G3M56_000315, G3M56_002790, G3M56_009560.
- dATP <=> dADP. dATP + Pyruvate <=> dADP + Phosphoenolpyruvate (R01138, EC 2.7.1.40). Catalysed by pyruvate kinase: pyk.
- dADP <=> dAMP. ATP + dAMP <=> ADP + dADP (R01547, EC 2.7.4.3). Catalysed by adenylate kinase: G3M56_000160, G3M56_003115.
- dAMP <=> Deoxyadenosine. dAMP + H2O <=> Deoxyadenosine + Orthophosphate (R02088, EC 3.1.3.5). Catalysed by 5'-nucleotidase: G3M56_002840.
- Deoxyadenosine <=> Adenine. Deoxyadenosine + Orthophosphate <=> Adenine + 2-Deoxy-D-ribose 1-phosphate (R02557, EC 2.4.2.1). Catalysed by purine-nucleoside phosphorylase: G3M56_009755.
- ATP <=> dATP. ATP + Formate <=> dATP + CO2 + H2O (R11634, EC 1.1.98.6). Catalysed by ribonucleoside-triphosphate reductase (formate): nrdD.
- Cob(I)yrinate a,c diamide <=> Adenosyl cobyrinate a,c diamide. Cob(I)yrinate a,c diamide + ATP <=> Adenosyl cobyrinate a,c diamide + Triphosphate (R05220, EC 2.5.1.17). Catalysed by cob(I)alamin adenosyltransferase: G3M56_001590.
- 1-(5'-Phosphoribosyl)-5-amino-4-imidazolecarboxamide <=> 5-Amino-4-imidazolecarboxyamide. 1-(5'-Phosphoribosyl)-5-amino-4-imidazolecarboxamide + Diphosphate <=> 5-Amino-4-imidazolecarboxyamide + 5-Phospho-alpha-D-ribose 1-diphosphate (R04378, EC 2.4.2.7). Catalysed by adenine phosphoribosyltransferase: G3M56_010630.
- Hypoxanthine <=> Deoxyinosine. Deoxyinosine + Orthophosphate <=> Hypoxanthine + 2-Deoxy-D-ribose 1-phosphate (R02748, EC 2.4.2.1). Catalysed by purine-nucleoside phosphorylase: G3M56_009755.
- IMP <=> Hypoxanthine. IMP + Diphosphate <=> Hypoxanthine + 5-Phospho-alpha-D-ribose 1-diphosphate (R01132, EC 2.4.2.8). Catalysed by hypoxanthine phosphoribosyltransferase: hpt.
- Dimethylallyl diphosphate <=> tRNA containing 6-isopentenyladenosine. Dimethylallyl diphosphate + tRNA adenine <=> Diphosphate + tRNA containing 6-isopentenyladenosine (R01122, EC 2.5.1.75). Catalysed by tRNA dimethylallyltransferase: miaA (G3M56_013520).
- 3-Methyl-2-oxobutanoic acid <=> L-Valine. L-Valine + Pyruvate <=> 3-Methyl-2-oxobutanoic acid + L-Alanine (R01215, EC 2.6.1.66). Catalysed by valine--pyruvate aminotransferase: G3M56_002220.
- 2-Oxobutanoate <=> Propanoyl-CoA. 2-Oxobutanoate + CoA <=> Propanoyl-CoA + Formate (R06987, EC 2.3.1.54). Catalysed by formate C-acetyltransferase: pflB.
- D-Fructose <=> D-Fructose 6-phosphate. ATP + D-Fructose <=> ADP + D-Fructose 6-phosphate (R00760, EC 2.7.1.4). Catalysed by fructokinase: G3M56_005250.
- D-Fructose 1-phosphate <=> Glycerone phosphate. D-Fructose 1-phosphate <=> Glycerone phosphate + D-Glyceraldehyde (R02568, EC 4.1.2.13). Catalysed by fructose-bisphosphate aldolase, class II: fbaA.
- alpha-D-Glucose <=> beta-D-Glucose (R01602, EC 5.1.3.3). Catalysed by aldose 1-epimerase: G3M56_000750.
- beta-D-Glucose <=> beta-D-Glucose 6-phosphate. ATP + beta-D-Glucose <=> ADP + beta-D-Glucose 6-phosphate (R01600, EC 2.7.1.2). Catalysed by glucokinase: G3M56_000770, G3M56_002155.
- CTP <=> CMP. CTP + H2O <=> CMP + Diphosphate (R00515, EC 3.6.1.9, 3.6.1.-). Catalysed by nucleoside triphosphate diphosphatase: mazG; nucleoside triphosphate pyrophosphatase: maf (G3M56_003595).
- CMP <=> Cytidine. CMP + H2O <=> Cytidine + Orthophosphate (R00511, EC 3.1.3.5). Catalysed by 5'-nucleotidase: G3M56_002840.
- CDP <=> CMP. ATP + CMP <=> ADP + CDP (R00512, EC 2.7.4.25). Catalysed by CMP/dCMP kinase: cmk (G3M56_006535).
- dUDP <=> dUMP. ATP + dUMP <=> ADP + dUDP (R02098, EC 2.7.4.9). Catalysed by dTMP kinase: G3M56_000690.
- dUMP <=> dCMP. dCMP + H2O <=> dUMP + Ammonia (R01663, EC 3.5.4.12). Catalysed by dCMP deaminase: G3M56_010930.
- dUTP <=> UTP. UTP + Formate <=> dUTP + CO2 + H2O (R11635, EC 1.1.98.6). Catalysed by ribonucleoside-triphosphate reductase (formate): nrdD.
- CTP <=> dCTP. CTP + Formate <=> dCTP + CO2 + H2O (R11636, EC 1.1.98.6). Catalysed by ribonucleoside-triphosphate reductase (formate): nrdD.
- L-Lysine <=> (3S)-3,6-Diaminohexanoate (R00461, EC 5.4.3.2). Catalysed by lysine 2,3-aminomutase: G3M56_006580.
- L-Serine <=> Dehydroalanine. L-Serine <=> Dehydroalanine + H2O (R00590, EC 4.3.1.17). Catalysed by L-serine dehydratase: G3M56_005490.
- L-Serine <=> 5,10-Methylenetetrahydromethanopterin. L-Serine + 5,6,7,8-Tetrahydromethanopterin <=> 5,10-Methylenetetrahydromethanopterin + Glycine + H2O (R09099, EC 2.1.2.1). Catalysed by glycine hydroxymethyltransferase: rpiB.
- N-Acetyl-D-glucosamine <=> N-Acetyl-D-mannosamine (R01207, EC 5.1.3.8). Catalysed by N-acylglucosamine 2-epimerase: G3M56_010280.
- N-Acetyl-D-glucosamine <=> N-Acetyl-alpha-D-glucosamine 1-phosphate. N-Acetyl-D-glucosamine + ATP <=> N-Acetyl-alpha-D-glucosamine 1-phosphate + ADP (R08968, EC 2.7.1.162, 2.7.1.-). Catalysed by N-acetylmuramate 1-kinase: G3M56_001895.
- Chitobiose <=> N-Acetyl-D-glucosamine. Chitobiose + H2O <=> 2 N-Acetyl-D-glucosamine (R00022, EC 3.2.1.52). Catalysed by beta-N-acetylhexosaminidase: G3M56_010340; hexosaminidase: G3M56_000815, G3M56_001325, G3M56_003325, G3M56_004080, G3M56_005460, G3M56_005965, G3M56_008945.
- Heme <=> Heme O. Heme + H2O + trans,trans-Farnesyl diphosphate <=> Heme O + Diphosphate (R07411, EC 2.5.1.141). Catalysed by heme o synthase: cyoE (G3M56_012985).
- Heme O <=> Heme A. Heme O + H2O + 2 Acceptor <=> Heme A + 2 Reduced acceptor (R07412, EC 1.17.99.9). Catalysed by heme a synthase: G3M56_012990.
- Hydroxyproline <=> L-1-Pyrroline-3-hydroxy-5-carboxylate. Hydroxyproline + NAD+ <=> L-1-Pyrroline-3-hydroxy-5-carboxylate + NADH + H+ (R03291, EC 1.5.1.2). Catalysed by pyrroline-5-carboxylate reductase: proC.
- Hydroxyproline <=> L-1-Pyrroline-3-hydroxy-5-carboxylate. Hydroxyproline + NADP+ <=> L-1-Pyrroline-3-hydroxy-5-carboxylate + NADPH + H+ (R03293, EC 1.5.1.2). Catalysed by pyrroline-5-carboxylate reductase: proC.
- alpha-D-Ribose 1-phosphate <=> D-Ribose 5-phosphate (R01057, EC 5.4.2.2). Catalysed by phosphoglucomutase: G3M56_009830.
- UMP <=> UTP. UTP + H2O <=> UMP + Diphosphate (R00662, EC 3.6.1.9, 3.6.1.-). Catalysed by nucleoside triphosphate diphosphatase: mazG; nucleoside triphosphate pyrophosphatase: maf.
- UMP <=> Uridine. UMP + H2O <=> Uridine + Orthophosphate (R00963, EC 3.1.3.5). Catalysed by 5'-nucleotidase: G3M56_002840.
- UMP <=> Uracil. UMP + Diphosphate <=> Uracil + 5-Phospho-alpha-D-ribose 1-diphosphate (R00966, EC 2.4.2.9). Catalysed by uracil phosphoribosyltransferase: upp (G3M56_005975); pyrimidine operon attenuation protein / uracil phosphoribosyltransferase: pyrR (G3M56_012270).
- Thiamin diphosphate <=> Thiamin monophosphate. Thiamin diphosphate + H2O <=> Thiamin monophosphate + Orthophosphate (R00615, EC 3.6.1.-). Catalysed by ribosome biogenesis GTPase / thiamine phosphate phosphatase: rsgA.
- Thiamin diphosphate <=> Thiamin triphosphate. Thiamin diphosphate + ADP <=> Thiamin triphosphate + AMP (R11319, EC 2.7.4.3). Catalysed by adenylate kinase: G3M56_000160, G3M56_003115.
- Inositol 1-phosphate <=> myo-Inositol. Inositol 1-phosphate + H2O <=> myo-Inositol + Orthophosphate (R01185, EC 3.1.3.25). Catalysed by myo-inositol-1(or 4)-monophosphatase: G3M56_001745, G3M56_001885.
- 2-Polyprenyl-6-methoxy-1,4-benzoquinone <=> 2-Polyprenyl-3-methyl-6-methoxy-1,4-benzoquinone. 2-Polyprenyl-6-methoxy-1,4-benzoquinone + S-Adenosyl-L-methionine <=> 2-Polyprenyl-3-methyl-6-methoxy-1,4-benzoquinone + S-Adenosyl-L-homocysteine (R08774). Catalysed by demethylmenaquinone methyltransferase / 2-methoxy-6-polyprenyl-1,4-benzoquinol methylase: G3M56_006630.
- Links Ubiquinol and Ubiquinone. 2 Ubiquinol + Oxygen + 4 H+ <=> 2 Ubiquinone + 2 H2O + 4 H+ (R11325, EC 7.1.1.7). Catalysed by cytochrome bd ubiquinol oxidase subunit I: G3M56_009515; cytochrome bd ubiquinol oxidase subunit II: G3M56_009520.
- meso-2,6-Diaminoheptanedioate <=> UDP-N-acetylmuramoyl-L-alanyl-gamma-D-glutamyl-meso-2,6-diaminopimelate. ATP + UDP-N-acetylmuramoyl-L-alanyl-D-glutamate + meso-2,6-Diaminoheptanedioate <=> ADP + Orthophosphate + UDP-N-acetylmuramoyl-L-alanyl-gamma-D-glutamyl-meso-2,6-diaminopimelate (R02788, EC 6.3.2.13). Catalysed by UDP-N-acetylmuramoyl-L-alanyl-D-glutamate--2,6-diaminopimelate ligase: G3M56_012565.
- UDP-N-acetylmuramoyl-L-alanyl-gamma-D-glutamyl-meso-2,6-diaminopimelate <=> UDP-N-acetylmuramoyl-L-alanyl-D-glutamyl-6-carboxy-L-lysyl-D-alanyl-D-alanine. ATP + UDP-N-acetylmuramoyl-L-alanyl-gamma-D-glutamyl-meso-2,6-diaminopimelate + D-Alanyl-D-alanine <=> ADP + Orthophosphate + UDP-N-acetylmuramoyl-L-alanyl-D-glutamyl-6-carboxy-L-lysyl-D-alanyl-D-alanine (R04617, EC 6.3.2.10). Catalysed by UDP-N-acetylmuramoyl-tripeptide--D-alanyl-D-alanine ligase: murF (G3M56_012560).
- UDP-N-acetylmuramoyl-L-alanyl-D-glutamyl-6-carboxy-L-lysyl-D-alanyl-D-alanine <=> Undecaprenyl-diphospho-N-acetylmuramoyl-L-alanyl-D-glutamyl-meso-2,6-diaminopimeloyl-D-alanyl-D-alanine. UDP-N-acetylmuramoyl-L-alanyl-D-glutamyl-6-carboxy-L-lysyl-D-alanyl-D-alanine + di-trans,poly-cis-Undecaprenyl phosphate <=> UMP + Undecaprenyl-diphospho-N-acetylmuramoyl-L-alanyl-D-glutamyl-meso-2,6-diaminopimeloyl-D-alanyl-D-alanine (R05630, EC 2.7.8.13). Catalysed by phospho-N-acetylmuramoyl-pentapeptide-transferase: G3M56_012555.
- Undecaprenyl-diphospho-N-acetylmuramoyl-L-alanyl-D-glutamyl-meso-2,6-diaminopimeloyl-D-alanyl-D-alanine <=> Undecaprenyl-diphospho-N-acetylmuramoyl-(N-acetylglucosamine)-L-alanyl-D-glutamyl-meso-2,6-diaminopimeloyl-D-alanyl-D-alanine. Undecaprenyl-diphospho-N-acetylmuramoyl-L-alanyl-D-glutamyl-meso-2,6-diaminopimeloyl-D-alanyl-D-alanine + UDP-N-acetyl-alpha-D-glucosamine <=> Undecaprenyl-diphospho-N-acetylmuramoyl-(N-acetylglucosamine)-L-alanyl-D-glutamyl-meso-2,6-diaminopimeloyl-D-alanyl-D-alanine + UDP (R05032, EC 2.4.1.227). Catalysed by UDP-N-acetylglucosamine--N-acetylmuramyl-(pentapeptide) pyrophosphoryl-undecaprenol N-acetylglucosamine transferase: murG (G3M56_005665).
- UDP-glucose <=> D-Glucose 1-phosphate. UDP-glucose + H2O <=> UMP + D-Glucose 1-phosphate (R00287, EC 3.6.1.9). Catalysed by nucleoside triphosphate diphosphatase: mazG.
- Sucrose <=> D-Fructose. Sucrose + Amylose <=> D-Fructose + Amylose (R01823, EC 2.4.1.4). Catalysed by amylosucrase: G3M56_005255.
- D-Glucuronolactone <=> D-Glucarate. D-Glucuronolactone + NAD+ + 2 H2O <=> D-Glucarate + NADH + H+ (R02957, EC 1.2.1.3). Catalysed by aldehyde dehydrogenase (NAD+): G3M56_005560.
- L-Xylulose <=> L-Xylulose 1-phosphate. ATP + L-Xylulose <=> ADP + L-Xylulose 1-phosphate (R01902, EC 2.7.1.5). Catalysed by rhamnulokinase: G3M56_011880.
- O-Succinyl-L-homoserine <=> 2-Oxobutanoate. O-Succinyl-L-homoserine + H2O <=> 2-Oxobutanoate + Succinate + Ammonia (R00999, EC 2.5.1.48). Catalysed by cystathionine gamma-synthase: G3M56_008685, G3M56_008690.
- O-Succinyl-L-homoserine <=> L-Homocysteine. O-Succinyl-L-homoserine + Hydrogen sulfide <=> L-Homocysteine + Succinate (R01288, EC 2.5.1.48). Catalysed by cystathionine gamma-synthase: G3M56_008685, G3M56_008690.
- Indole-3-acetaldehyde <=> Indole-3-acetate. Indole-3-acetaldehyde + NAD+ + H2O <=> Indole-3-acetate + NADH + H+ (R02678, EC 1.2.1.3). Catalysed by aldehyde dehydrogenase (NAD+): G3M56_005560.
- 3-Hydroxyanthranilate <=> Cinnavalininate. 2 3-Hydroxyanthranilate + 4 Oxygen <=> Cinnavalininate + 2 Superoxide + 2 Hydrogen peroxide + 2 H+ (R02670, EC 1.11.1.21). Catalysed by catalase-peroxidase: katG.
- Nicotinate D-ribonucleotide <=> Deamino-NAD+. Deamino-NAD+ + H2O <=> AMP + Nicotinate D-ribonucleotide (R03004, EC 3.6.1.9). Catalysed by nucleoside triphosphate diphosphatase: mazG.
- Nicotinate D-ribonucleotide <=> Nicotinate D-ribonucleoside. Nicotinate D-ribonucleotide + H2O <=> Nicotinate D-ribonucleoside + Orthophosphate (R03346, EC 3.1.3.5). Catalysed by 5'-nucleotidase: G3M56_002840.
- Nicotinate D-ribonucleoside <=> Nicotinate. Nicotinate D-ribonucleoside + Orthophosphate <=> Nicotinate + alpha-D-Ribose 1-phosphate + H+ (R02295, EC 2.4.2.1). Catalysed by purine-nucleoside phosphorylase: G3M56_009755.
- NAD+ <=> NADP+. ATP + NAD+ <=> ADP + NADP+ (R00104, EC 2.7.1.23). Catalysed by NAD+ kinase: G3M56_013500.
- NAD+ <=> NADP+. NADPH + NAD+ + H+ <=> NADP+ + NADH + H+ (R13176, EC 7.1.1.1). Catalysed by proton-translocating NAD(P)+ transhydrogenase subunit alpha: G3M56_005620, G3M56_005625; proton-translocating NAD(P)+ transhydrogenase subunit beta: G3M56_005615.
- dGDP <=> dGTP. dGTP + Pyruvate <=> dGDP + Phosphoenolpyruvate (R01858, EC 2.7.1.40). Catalysed by pyruvate kinase: pyk.
- dGDP <=> dGMP. ATP + dGMP <=> ADP + dGDP (R02090, EC 2.7.4.8). Catalysed by guanylate kinase: gmk.
- dCDP <=> dCMP. ATP + dCMP <=> ADP + dCDP (R01665, EC 2.7.4.25). Catalysed by CMP/dCMP kinase: cmk.
- GDP-mannose <=> GDP-L-gulose (R07672, EC 5.1.3.18). Catalysed by GDP-D-mannose 3', 5'-epimerase: G3M56_003250.
- GDP-L-gulose <=> GDP-L-galactose (R07673, EC 5.1.3.-). Catalysed by GDP-D-mannose 3', 5'-epimerase: G3M56_003250.
- L-Alanine <=> Pyruvate. L-Alanine + NAD+ + H2O <=> Pyruvate + Ammonia + NADH + H+ (R00396, EC 1.4.1.1). Catalysed by alanine dehydrogenase: ald (G3M56_000640).
- L-Alanine <=> D-Alanine (R00401, EC 5.1.1.1). Catalysed by alanine racemase: alr (G3M56_014015).
- Indole <=> L-Tryptophan. L-Serine + Indole <=> L-Tryptophan + H2O (R00674, EC 4.2.1.20). Catalysed by tryptophan synthase alpha chain: G3M56_008245; tryptophan synthase beta chain: trpB.
- Pyridoxal phosphate <=> Pyridoxamine phosphate. Pyridoxamine phosphate + H2O + Oxygen <=> Pyridoxal phosphate + Ammonia + Hydrogen peroxide (R00277, EC 1.4.3.5). Catalysed by pyridoxamine 5'-phosphate oxidase: pdxH.
- O-Phospho-L-serine <=> L-Cysteine. O-Phospho-L-serine + Hydrogen sulfide <=> L-Cysteine + Orthophosphate (R07274, EC 2.5.1.47). Catalysed by cysteine synthase: G3M56_002110, cysK.
- dTTP <=> dTMP. dTTP + H2O <=> dTMP + Diphosphate (R11323, EC 3.6.1.9, 3.6.1.-). Catalysed by nucleoside triphosphate diphosphatase: mazG; nucleoside triphosphate pyrophosphatase: maf.
- Thymidine <=> dTMP. dTMP + H2O <=> Thymidine + Orthophosphate (R01569, EC 3.1.3.5). Catalysed by 5'-nucleotidase: G3M56_002840.
- 7,8-Diaminononanoate <=> 8-Amino-7-(carboxyamino)nonanoate. 7,8-Diaminononanoate + CO2 <=> 8-Amino-7-(carboxyamino)nonanoate (R12933, EC 6.3.3.3). Catalysed by dethiobiotin synthetase: bioD.
- 3-Hydroxypimeloyl-CoA <=> 3-Oxopimeloyl-CoA. 3-Hydroxypimeloyl-CoA + NAD+ <=> 3-Oxopimeloyl-CoA + NADH + H+ (R05305, EC 1.1.1.35). Catalysed by 3-hydroxyacyl-CoA dehydrogenase / enoyl-CoA hydratase / 3-hydroxybutyryl-CoA epimerase: G3M56_009615.
- Biotin <=> Biotinyl-5'-AMP. ATP + Biotin <=> Diphosphate + Biotinyl-5'-AMP (R01074, EC 6.3.4.15). Catalysed by BirA family transcriptional regulator, biotin operon repressor / biotin---[acetyl-CoA-carboxylase] ligase: G3M56_001495.
- Biotinyl-5'-AMP <=> Holo-[carboxylase]. Biotinyl-5'-AMP + Apo-[carboxylase] <=> AMP + Holo-[carboxylase] (R05145, EC 6.3.4.15). Catalysed by BirA family transcriptional regulator, biotin operon repressor / biotin---[acetyl-CoA-carboxylase] ligase: G3M56_001495.
- HCO3- <=> CO2. HCO3- + H+ <=> CO2 + H2O (R10092, EC 4.2.1.1). Catalysed by carbonic anhydrase: can (G3M56_006860); carbonic anhydrase: G3M56_001540.

Name of this pathway: Metabolic pathways - Sulfuriroseicoccus oceanibius
KEGG pathway soa01100
